Cardiolipin Biosynthesis CL(16:1(9Z)/16:1(9Z)/18:2(9Z,12Z)/18:2(9Z,12Z)) (SMP0069007, PW070020)

Organism: Mus musculus
Category: Metabolic

Description
Cardiolipin (CL) is an important component of the inner mitochondrial membrane where it constitutes about 20% of the total lipid composition. It is essential for the optimal function of numerous enzymes that are involved in mitochondrial energy metabolism (Wikipedia). Cardiolipin biosynthesis occurs mainly in the mitochondria, but there also exists an alternative synthesis route for CDP-diacylglycerol that takes place in the endoplasmic reticulum. This second route may supplement this pathway. All membrane-localized enzymes are coloured dark green in the image. First, dihydroxyacetone phosphate (or glycerone phosphate) from glycolysis is used by the cytosolic enzyme glycerol-3-phosphate dehydrogenase [NAD(+)] to synthesize sn-glycerol 3-phosphate. Second, the mitochondrial outer membrane enzyme glycerol-3-phosphate acyltransferase esterifies an acyl-group to the sn-1 position of sn-glycerol 3-phosphate to form 1-acyl-sn-glycerol 3-phosphate (lysophosphatidic acid or LPA). Third, the enzyme 1-acyl-sn-glycerol-3-phosphate acyltransferase converts LPA into phosphatidic acid (PA or 1,2-diacyl-sn-glycerol 3-phosphate) by esterifying an acyl-group to the sn-2 position of the glycerol backbone. PA is then transferred to the inner mitochondrial membrane to continue cardiolipin synthesis. Fourth, magnesium-dependent phosphatidate cytidylyltransferase catalyzes the conversion of PA into CDP-diacylglycerol. Fifth, CDP-diacylglycerol--glycerol-3-phosphate 3-phosphatidyltransferase synthesizes phosphatidylglycerophosphate (PGP). Sixth, phosphatidylglycerophosphatase and protein-tyrosine phosphatase dephosphorylates PGP to form phosphatidylglycerol (PG). Last, cardiolipin synthase catalyzes the synthesis of cardiolipin by transferring a phosphatidyl group from a second CDP-diacylglycerol to PG. It requires a divalent metal cation cofactor.

Proteins
Glycerol-3-phosphate acyltransferase 1, mitochondrial (Gpam, Q61586); Phosphatidylglycerophosphatase and protein-tyrosine phosphatase 1 (Ptpmt1, Q66GT5); CDP-diacylglycerol--glycerol-3-phosphate 3-phosphatidyltransferase, mitochondrial (Pgs1, Q8BHF7); Phosphatidate cytidylyltransferase 2 (Cds2, Q99L43); 1-acyl-sn-glycerol-3-phosphate acyltransferase epsilon (Agpat5, Q9D1E8); Cardiolipin synthase (CMP-forming) (Crls1, Q80ZM8); Glycerol-3-phosphate dehydrogenase [NAD(+)], cytoplasmic (Gpd1, P13707)

Metabolites
CDP-DG(16:1(9Z)/16:1(9Z)); CDP-DG(18:2(9Z,12Z)/18:2(9Z,12Z)); CL(16:1(9Z)/16:1(9Z)/18:2(9Z,12Z)/18:2(9Z,12Z)); Coenzyme A; Cytidine monophosphate; Cytidine triphosphate; Dihydroxyacetone phosphate; Glycerol 3-phosphate; Hydrogen Ion; LPA(16:1(9Z)/0:0); NAD; NADH; PA(16:1(9Z)/16:1(9Z)); PG(16:1(9Z)/16:1(9Z)); PGP(16:1(9Z)/16:1(9Z)); Palmitoleyl-CoA; Phosphate; Pyrophosphate; Water

Reactions
1. NADH + Dihydroxyacetone phosphate + Hydrogen Ion => NAD + Glycerol 3-phosphate; enzyme: Glycerol-3-phosphate dehydrogenase [NAD(+)], cytoplasmic (Gpd1)
2. Palmitoleyl-CoA + Glycerol 3-phosphate => Coenzyme A + LPA(16:1(9Z)/0:0); enzyme: Glycerol-3-phosphate acyltransferase 1, mitochondrial (Gpam)
3. LPA(16:1(9Z)/0:0) + Palmitoleyl-CoA => Coenzyme A + PA(16:1(9Z)/16:1(9Z)); enzyme: 1-acyl-sn-glycerol-3-phosphate acyltransferase epsilon (Agpat5)
4. Transport: PA(16:1(9Z)/16:1(9Z)) [Mitochondrial Outer Membrane] => PA(16:1(9Z)/16:1(9Z)) [Mitochondrial Inner Membrane]
5. Cytidine triphosphate + PA(16:1(9Z)/16:1(9Z)) => CDP-DG(16:1(9Z)/16:1(9Z)) + Pyrophosphate; enzyme: Phosphatidate cytidylyltransferase 2 (Cds2); EC 2.7.7.41
6. CDP-DG(16:1(9Z)/16:1(9Z)) + Glycerol 3-phosphate => Cytidine monophosphate + PGP(16:1(9Z)/16:1(9Z)); enzyme: CDP-diacylglycerol--glycerol-3-phosphate 3-phosphatidyltransferase, mitochondrial (Pgs1); EC 2.7.8.5
7. PGP(16:1(9Z)/16:1(9Z)) + Water => PG(16:1(9Z)/16:1(9Z)) + Phosphate; enzyme: Phosphatidylglycerophosphatase and protein-tyrosine phosphatase 1 (Ptpmt1)
8. CDP-DG(18:2(9Z,12Z)/18:2(9Z,12Z)) + PG(16:1(9Z)/16:1(9Z)) => Cytidine monophosphate + CL(16:1(9Z)/16:1(9Z)/18:2(9Z,12Z)/18:2(9Z,12Z)); enzyme: Cardiolipin synthase (CMP-forming) (Crls1)

Linked pathways
Glycolysis via Dihydroxyacetone phosphate